# Cardiolipin Biosynthesis CL(i-13:0/i-12:0/a-25:0/a-17:0) (SMP0056977, PW057898)

Organism: Homo sapiens
Category: Disease

## Description
Cardiolipin (CL) is an important component of the inner mitochondrial membrane where it constitutes about 20% of the total lipid composition. It is essential for the optimal function of numerous enzymes that are involved in mitochondrial energy metabolism. (Wikipedia) Cardiolipin biosynthesis occurs mainly in the mitochondria, but there also exists an alternative synthesis route for CDP-diacylglycerol that takes place in the endoplasmic reticulum. This second route may supplement this pathway. All membrane-localized enzymes are coloured dark green in the image. First, dihydroxyacetone phosphate (or glycerone phosphate) from glycolysis is used by the cytosolic enzyme glycerol-3-phosphate dehydrogenase [NAD(+)] to synthesize sn-glycerol 3-phosphate. Second, the mitochondrial outer membrane enzyme glycerol-3-phosphate acyltransferase esterifies an acyl-group to the sn-1 position of sn-glycerol 3-phosphate to form 1-acyl-sn-glycerol 3-phosphate (lysophosphatidic acid or LPA). Third, the enzyme 1-acyl-sn-glycerol-3-phosphate acyltransferase converts LPA into phosphatidic acid (PA or 1,2-diacyl-sn-glycerol 3-phosphate) by esterifying an acyl-group to the sn-2 position of the glycerol backbone. PA is then transferred to the inner mitochondrial membrane to continue cardiolipin synthesis. Fourth, magnesium-dependent phosphatidate cytidylyltransferase catalyzes the conversion of PA into CDP-diacylglycerol. Fifth, CDP-diacylglycerol--glycerol-3-phosphate 3-phosphatidyltransferase synthesizes phosphatidylglycerophosphate (PGP). Sixth, phosphatidylglycerophosphatase and protein-tyrosine phosphatase dephosphorylates PGP to form phosphatidylglycerol (PG). Last, cardiolipin synthase catalyzes the synthesis of cardiolipin by transferring a phosphatidyl group from a second CDP-diacylglycerol to PG. It requires a divalent metal cation cofactor. Newly synthesized cardiolipins undergo remodeling, a process carried out by the enzyme tafazzin. A mutated tafazzin gene disrupts this post-synthetic remodeling and causes Barth syndrome (BTHS), an X-linked human disease (PMID: 16973164). BTHS patients seem to lack acyl specificity and consequently, many potential cardiolipin species can exist (PMID: 16226238).

## Proteins
Phosphatidate cytidylyltransferase 2 (CDS2, O95674); Cardiolipin synthase (CRLS1, Q9UJA2); CDP-diacylglycerol--glycerol-3-phosphate 3-phosphatidyltransferase, mitochondrial (PGS1, Q32NB8); Glycerol-3-phosphate acyltransferase 1, mitochondrial (GPAM, Q9HCL2); Glycerol-3-phosphate dehydrogenase [NAD(+)], cytoplasmic (GPD1, P21695); Phosphatidylglycerophosphatase and protein-tyrosine phosphatase 1 (PTPMT1, Q8WUK0); 1-acyl-sn-glycerol-3-phosphate acyltransferase epsilon (AGPAT5, Q9NUQ2)

## Metabolites
CDP-DG(a-25:0/a-17:0); CDP-DG(i-13:0/i-12:0); CL(i-13:0/i-12:0/a-25:0/a-17:0); Coenzyme A; Cytidine monophosphate; Cytidine triphosphate; Dihydroxyacetone phosphate; Glycerol 3-phosphate; Hydrogen Ion; Isododecanoyl-CoA; Isotridecanoyl-CoA; LPA(i-13:0/0:0); NAD; NADH; PA(i-13:0/i-12:0); PG(i-13:0/i-12:0); PGP(i-13:0/i-12:0); Phosphate; Pyrophosphate; Water

## Steps
1. NADH + Dihydroxyacetone phosphate + Hydrogen Ion => NAD + Glycerol 3-phosphate; catalyst: Glycerol-3-phosphate dehydrogenase [NAD(+)], cytoplasmic (GPD1)
2. Isotridecanoyl-CoA + Glycerol 3-phosphate => Coenzyme A + LPA(i-13:0/0:0); catalyst: Glycerol-3-phosphate acyltransferase 1, mitochondrial (GPAM)
3. LPA(i-13:0/0:0) + Isododecanoyl-CoA => Coenzyme A + PA(i-13:0/i-12:0); catalyst: 1-acyl-sn-glycerol-3-phosphate acyltransferase epsilon (AGPAT5)
4. Cytidine triphosphate + PA(i-13:0/i-12:0) => CDP-DG(i-13:0/i-12:0) + Pyrophosphate; catalyst: Phosphatidate cytidylyltransferase 2 (CDS2); EC 2.7.7.41
5. CDP-DG(i-13:0/i-12:0) + Glycerol 3-phosphate => Cytidine monophosphate + PGP(i-13:0/i-12:0); catalyst: CDP-diacylglycerol--glycerol-3-phosphate 3-phosphatidyltransferase, mitochondrial (PGS1); EC 2.7.8.5
6. Water + PGP(i-13:0/i-12:0) => PG(i-13:0/i-12:0) + Phosphate; catalyst: Phosphatidylglycerophosphatase and protein-tyrosine phosphatase 1 (PTPMT1)
7. PG(i-13:0/i-12:0) + CDP-DG(a-25:0/a-17:0) => Cytidine monophosphate + CL(i-13:0/i-12:0/a-25:0/a-17:0); catalyst: Cardiolipin synthase (CRLS1)

## Linked pathways
Glycolysis via Dihydroxyacetone phosphate

## References
PMID 16678169, PMID 21173190, PMID 22409430, PMID 18238778, PMID 16460752, PMID 24549054, PMID 7772607, PMID 14702039, PMID 17974005